# Phenylalanine, tyrosine and tryptophan biosynthesis - Bifidobacterium longum BXY01
KEGG pathway blx00400
Organism: Bifidobacterium longum BXY01 (Prokaryotes > Bacteria > Actinomycetota > Bifidobacterium)
Genes are placed on KEGG's reference pathway by orthology. The organism may not use every step.
Class: Metabolism > Amino acid metabolism

Shikimate pathway, phosphoenolpyruvate + erythrose-4P => chorismate (module M00022, partly present)
Step 1: Phosphoenolpyruvate + D-Erythrose 4-phosphate => 2-Dehydro-3-deoxy-D-arabino-heptonate 7-phosphate. Phosphoenolpyruvate + D-Erythrose 4-phosphate + H2O <=> 2-Dehydro-3-deoxy-D-arabino-heptonate 7-phosphate + Orthophosphate (R01826, EC 2.5.1.54). Catalysed by 3-deoxy-7-phosphoheptulonate synthase: GS08_01765, GS08_01770.
Step 2: 2-Dehydro-3-deoxy-D-arabino-heptonate 7-phosphate => 3-Dehydroquinate. 2-Dehydro-3-deoxy-D-arabino-heptonate 7-phosphate <=> 3-Dehydroquinate + Orthophosphate (R03083, EC 4.2.3.4). Catalysed by shikimate kinase / 3-dehydroquinate synthase: GS08_04535.
Step 3: 3-Dehydroquinate <=> 3-Dehydroshikimate. 3-Dehydroquinate <=> 3-Dehydroshikimate + H2O (R03084, EC 4.2.1.10). Catalysed by 3-dehydroquinate dehydratase II: GS08_04540.
Step 4: 3-Dehydroshikimate <=> Shikimate. Reaction R02413. No gene is listed for this step.
Step 5: Shikimate => Shikimate 3-phosphate. ATP + Shikimate <=> ADP + Shikimate 3-phosphate (R02412, EC 2.7.1.71). Catalysed by shikimate kinase / 3-dehydroquinate synthase: GS08_04535.
Step 6: Shikimate 3-phosphate <=> 5-O-(1-Carboxyvinyl)-3-phosphoshikimate. Phosphoenolpyruvate + Shikimate 3-phosphate <=> Orthophosphate + 5-O-(1-Carboxyvinyl)-3-phosphoshikimate (R03460, EC 2.5.1.19). Catalysed by 3-phosphoshikimate 1-carboxyvinyltransferase: GS08_03930.
Step 7: 5-O-(1-Carboxyvinyl)-3-phosphoshikimate => Chorismate. 5-O-(1-Carboxyvinyl)-3-phosphoshikimate <=> Chorismate + Orthophosphate (R01714, EC 4.2.3.5). Catalysed by chorismate synthase: GS08_04530.

Phenylalanine biosynthesis, chorismate => phenylpyruvate => phenylalanine (module M00024, partly present)
Step 1: Chorismate <=> Prephenate (R01715, EC 5.4.99.5). Catalysed by chorismate mutase: GS08_01370; chorismate mutase / prephenate dehydratase: GS08_06325.
Step 2: Prephenate => Phenylpyruvate. Prephenate <=> Phenylpyruvate + H2O + CO2 (R01373, EC 4.2.1.51). Catalysed by chorismate mutase / prephenate dehydratase: GS08_06325.
Step 3: Phenylpyruvate <=> L-Phenylalanine. L-Phenylalanine + 2-Oxoglutarate <=> Phenylpyruvate + L-Glutamate (R00694, EC 2.6.1.1, 2.6.1.9). Catalysed by aspartate aminotransferase: GS08_09470; histidinol-phosphate aminotransferase: GS08_06910; aspartate aminotransferase: GS08_04995.

Tyrosine biosynthesis, chorismate => HPP => tyrosine (module M00025, partly present)
Step 1: Chorismate <=> Prephenate. Reaction R01715 (GS08_01370, GS08_06325), as in step 1 of module M00024.
Step 2: Prephenate <=> 3-(4-Hydroxyphenyl)pyruvate. Prephenate + NAD+ <=> 3-(4-Hydroxyphenyl)pyruvate + CO2 + NADH + H+ (R01728, EC 1.3.1.12). Catalysed by prephenate dehydrogenase: GS08_06320.
Step 3: 3-(4-Hydroxyphenyl)pyruvate <=> L-Tyrosine. L-Tyrosine + 2-Oxoglutarate <=> 3-(4-Hydroxyphenyl)pyruvate + L-Glutamate (R00734, EC 2.6.1.1, 2.6.1.9). Catalysed by aspartate aminotransferase: GS08_09470; histidinol-phosphate aminotransferase: GS08_06910; aspartate aminotransferase: GS08_04995.

Further reactions
Chorismate => Anthranilate. Chorismate + Ammonia <=> Anthranilate + Pyruvate + H2O (R00985, EC 4.1.3.27). Catalysed by anthranilate synthase component I: GS08_05695.
Chorismate => Anthranilate. Chorismate + L-Glutamine <=> Anthranilate + Pyruvate + L-Glutamate (R00986, EC 4.1.3.27). Catalysed by anthranilate synthase component I: GS08_05695.
Anthranilate <=> N-(5-Phospho-D-ribosyl)anthranilate. N-(5-Phospho-D-ribosyl)anthranilate + Diphosphate <=> Anthranilate + 5-Phospho-alpha-D-ribose 1-diphosphate (R01073, EC 2.4.2.18). Catalysed by anthranilate phosphoribosyltransferase: GS08_06135.
N-(5-Phospho-D-ribosyl)anthranilate <=> 1-(2-Carboxyphenylamino)-1-deoxy-D-ribulose 5-phosphate (R03509, EC 5.3.1.24). Catalysed by phosphoribosyl isomerase A: GS08_06890.
Indoleglycerol phosphate <=> L-Tryptophan. L-Serine + Indoleglycerol phosphate <=> L-Tryptophan + D-Glyceraldehyde 3-phosphate + H2O (R02722, EC 4.2.1.20). Catalysed by tryptophan synthase alpha chain: GS08_05295; tryptophan synthase beta chain: GS08_05290.
L-Arogenate => L-Phenylalanine. L-Arogenate <=> L-Phenylalanine + H2O + CO2 (R00691, EC 4.2.1.51). Catalysed by chorismate mutase / prephenate dehydratase: GS08_06325.
Indoleglycerol phosphate <=> Indole. Indoleglycerol phosphate <=> Indole + D-Glyceraldehyde 3-phosphate (R02340, EC 4.2.1.20). Catalysed by tryptophan synthase alpha chain: GS08_05295; tryptophan synthase beta chain: GS08_05290.
Indole => L-Tryptophan. L-Serine + Indole <=> L-Tryptophan + H2O (R00674, EC 4.2.1.20). Catalysed by tryptophan synthase alpha chain: GS08_05295; tryptophan synthase beta chain: GS08_05290.
